Fatty acid synthesis in Escherichia coli KTE128
Subsystem of AGORA2 Escherichia coli KTE128, a genome-scale metabolic model of Escherichia coli KTE128, version 2.01. It holds 132 reactions and 14 genes.

- 10-methyl-trans-undec-2-enoyl-ACP + H+ + NADH => 10-methyl-undecanoyl-ACP + NAD+ in the cytosol. 10-methyl-trans-undec-2-enoyl-ACPNAD+ oxidoreductase (A-specific) (EC 1.3.1.9), encoded by WIQ_RS16275.
- 10-methyl-undecanoyl-ACP + H+ + Malonyl-[acyl-carrier protein] => 12-methyl-3-oxo-tridecanoyl-ACP + acyl carrier protein + CO2 in the cytosol. 10-methyl-undecanoyl-ACPmalonyl-[acyl-carrier-protein] C-acyltransferase (decarboxylating) (EC 2.3.1.41), encoded by WIQ_RS17510 and WIQ_RS17530.
- 12-methyl-3-oxo-tridecanoyl-ACP + H+ + NADPH <=> 12-methyl-3-hydroxy-tridecanoyl-ACP + NADP+ in the cytosol. 12-methyl-3-oxo-tridecanoyl-ACPNADP+ oxidoreductase (EC 1.1.1.100), encoded by WIQ_RS23470 or WIQ_RS17520.
- acyl carrier protein + CO2 + H2O + Myristoyl-ACP (n-C14:0ACP) + 2 NADP+ => Dodecanoyl-ACP (n-C12:0ACP) + 3 H+ + Malonyl-[acyl-carrier protein] + 2 NADPH in the cytosol. Fatty-acyl-ACP synthase (n-C14:0ACP), reversed, no gene assigned.
- Dodecanoyl-ACP (n-C12:0ACP) + H+ + Malonyl-[acyl-carrier protein] => 3-Oxotetradecanoyl-[acyl-carrier protein] + acyl carrier protein + CO2 in the cytosol. 3-oxoacyl-[acyl-carrier-protein] synthase (n-C14:0) (EC 2.3.1.41), encoded by (WIQ_RS17530 and WIQ_RS17510) or WIQ_RS11335.
- 3-Oxotetradecanoyl-[acyl-carrier protein] + H+ + NADPH <=> (R)-3-Hydroxytetradecanoyl-[acyl-carrier protein] + NADP+ in the cytosol. 3-oxoacyl-[acyl-carrier-protein] reductase (n-C14:0) (EC 1.1.1.100), encoded by WIQ_RS17520 or WIQ_RS23470.
- (R)-3-Hydroxytetradecanoyl-[acyl-carrier protein] => H2O + trans-Tetradec-2-enoyl-[acyl-carrier protein] in the cytosol. 3-hydroxyacyl-[acyl-carrier-protein] dehydratase (n-C14:0) (EC 4.2.1.59), no gene assigned.
- H+ + NADH + trans-Tetradec-2-enoyl-[acyl-carrier protein] => Myristoyl-ACP (n-C14:0ACP) + NAD+ in the cytosol. enoyl-[acyl-carrier-protein] reductase (NADH) (n-C14:0) (EC 1.3.1.9), encoded by WIQ_RS16275.
- H+ + Malonyl-[acyl-carrier protein] + Myristoyl-ACP (n-C14:0ACP) => 3-Oxohexadecanoyl-[acyl-carrier protein] + acyl carrier protein + CO2 in the cytosol. 3-oxoacyl-[acyl-carrier-protein] synthase (n-C16:0) (EC 2.3.1.41), encoded by (WIQ_RS17530 and WIQ_RS17510) or WIQ_RS11335.
- 3-Oxohexadecanoyl-[acyl-carrier protein] + H+ + NADPH <=> R-3-hydroxypalmitoyl-[acyl-carrier protein] + NADP+ in the cytosol. 3-oxoacyl-[acyl-carrier-protein] reductase (n-C16:0) (EC 1.1.1.100), encoded by WIQ_RS23470 or WIQ_RS17520.
- R-3-hydroxypalmitoyl-[acyl-carrier protein] => H2O + trans-Hexadec-2-enoyl-[acyl-carrier protein] in the cytosol. 3-hydroxyacyl-[acyl-carrier-protein] dehydratase (n-C16:0) (EC 4.2.1.59), no gene assigned.
- H+ + NADH + trans-Hexadec-2-enoyl-[acyl-carrier protein] => NAD+ + Palmitoyl-ACP (n-C16:0ACP) in the cytosol. enoyl-[acyl-carrier-protein] reductase (NADH) (n-C16:0) (EC 1.3.1.9), encoded by WIQ_RS16275.
- H+ + Malonyl-[acyl-carrier protein] + Palmitoyl-ACP (n-C16:0ACP) => 3-Oxooctadecanoyl-[acyl-carrier protein] + acyl carrier protein + CO2 in the cytosol. 3-oxoacyl-[acyl-carrier-protein] synthase (n-C18:0) (EC 2.3.1.41), encoded by WIQ_RS17510 and WIQ_RS17530.
- 3-Oxooctadecanoyl-[acyl-carrier protein] + H+ + NADPH <=> (R)-3-Hydroxyoctadecanoyl-[acyl-carrier protein] + NADP+ in the cytosol. 3-oxoacyl-[acyl-carrier-protein] reductase (n-C18:0) (EC 1.1.1.100), encoded by WIQ_RS23470 or WIQ_RS17520.
- (R)-3-Hydroxyoctadecanoyl-[acyl-carrier protein] => H2O + trans-octadec-2-enoyl-[acyl-carrier protein] in the cytosol. 3-hydroxyacyl-[acyl-carrier-protein] dehydratase (n-C18:0) (EC 4.2.1.59), no gene assigned.
- H+ + NADH + trans-octadec-2-enoyl-[acyl-carrier protein] => NAD+ + Octadecanoyl-ACP (n-C18:0ACP) in the cytosol. enoyl-[acyl-carrier-protein] reductase (NADH) (n-C18:0) (EC 1.3.1.9), encoded by WIQ_RS16275.
- H+ + Malonyl-[acyl-carrier protein] + Octanoyl-ACP (n-C8:0ACP) => 3-Oxodecanoyl-[acyl-carrier protein] + acyl carrier protein + CO2 in the cytosol. 3-oxoacyl-[acyl-carrier-protein] synthase (n-C10:0) (EC 2.3.1.41), encoded by (WIQ_RS17510 and WIQ_RS17530) or WIQ_RS11335.
- 3-Oxodecanoyl-[acyl-carrier protein] + H+ + NADPH <=> (R)-3-Hydroxydecanoyl-[acyl-carrier protein] + NADP+ in the cytosol. 3-oxoacyl-[acyl-carrier-protein] reductase (n-C10:0) (EC 1.1.1.100), encoded by WIQ_RS17520 or WIQ_RS23470.
- (R)-3-Hydroxydecanoyl-[acyl-carrier protein] => H2O + trans-Dec-2-enoyl-[acyl-carrier protein] in the cytosol. 3-hydroxyacyl-[acyl-carrier-protein] dehydratase (n-C10:0) (EC 4.2.1.59), no gene assigned.
- H+ + NADH + trans-Dec-2-enoyl-[acyl-carrier protein] => Decanoyl-ACP (n-C10:0ACP) + NAD+ in the cytosol. enoyl-[acyl-carrier-protein] reductase (NADH) (n-C10:0) (EC 1.3.1.9), encoded by WIQ_RS16275.
- Decanoyl-ACP (n-C10:0ACP) + H+ + Malonyl-[acyl-carrier protein] => 3-Oxododecanoyl-[acyl-carrier protein] + acyl carrier protein + CO2 in the cytosol. 3-oxoacyl-[acyl-carrier-protein] synthase (n-C12:0) (EC 2.3.1.41), encoded by (WIQ_RS17510 and WIQ_RS17530) or WIQ_RS11335.
- 3-Oxododecanoyl-[acyl-carrier protein] + H+ + NADPH <=> (R)-3-Hydroxydodecanoyl-[acyl-carrier protein] + NADP+ in the cytosol. 3-oxoacyl-[acyl-carrier-protein] reductase (n-C12:0) (EC 1.1.1.100), encoded by WIQ_RS17520 or WIQ_RS23470.
- (R)-3-Hydroxydodecanoyl-[acyl-carrier protein] => H2O + trans-Dodec-2-enoyl-[acyl-carrier protein] in the cytosol. 3-hydroxyacyl-[acyl-carrier-protein] dehydratase (n-C12:0) (EC 4.2.1.59), no gene assigned.
- H+ + NADH + trans-Dodec-2-enoyl-[acyl-carrier protein] => Dodecanoyl-ACP (n-C12:0ACP) + NAD+ in the cytosol. enoyl-[acyl-carrier-protein] reductase (NADH) (n-C12:0) (EC 1.3.1.9), encoded by WIQ_RS16275.
- 10-methyl-dodecanoyl-ACP + H+ + Malonyl-[acyl-carrier protein] => 12-methyl-3-oxo-tetra-decanoyl-ACP + acyl carrier protein + CO2 in the cytosol. 10-methyl-dodecanoyl-ACPmalonyl-[acyl-carrier-protein] C-acyltransferase (decarboxylating) (EC 2.3.1.41), encoded by WIQ_RS17510 and WIQ_RS17530.
- 12-methyl-3-oxo-tetra-decanoyl-ACP + H+ + NADPH <=> 12-methyl-3-hydroxy-tetra-decanoyl-ACP + NADP+ in the cytosol. 12-methyl-3-oxo-tetra-decanoyl-ACPNADP+ oxidoreductase (EC 1.1.1.100), encoded by WIQ_RS23470 or WIQ_RS17520.
- 12-methyl-3-hydroxy-tetra-decanoyl-ACP => 12-methyl-trans-tetra-dec-2-enoyl-ACP + H2O in the cytosol. 12-methyl-3-hydroxy-tetra-decanoyl-ACP hydro-lyase (EC 4.2.1.59), no gene assigned.
- 12-methyl-trans-tetra-dec-2-enoyl-ACP + H+ + NADH => 12-methyl-tetra-decanoyl-ACP + NAD+ in the cytosol. 12-methyl-trans-tetra-dec-2-enoyl-ACPNAD+ oxidoreductase (A-specific) (EC 1.3.1.9), encoded by WIQ_RS16275.
- 12-methyl-tetra-decanoyl-ACP + H+ + Malonyl-[acyl-carrier protein] => 14-methyl-3-oxo-hexa-decanoyl-ACP + acyl carrier protein + CO2 in the cytosol. 12-methyl-tetra-decanoyl-ACPmalonyl-[acyl-carrier-protein] C-acyltransferase (decarboxylating) (EC 2.3.1.41), encoded by WIQ_RS17530 and WIQ_RS17510.
- 14-methyl-3-oxo-hexa-decanoyl-ACP + H+ + NADPH <=> 14-methyl-3-hydroxy-hexa-decanoyl-ACP + NADP+ in the cytosol. 14-methyl-3-oxo-hexa-decanoyl-ACPNADP+ oxidoreductase (EC 1.1.1.100), encoded by WIQ_RS23470 or WIQ_RS17520.
- 14-methyl-3-hydroxy-hexa-decanoyl-ACP => 14-methyl-trans-hexa-dec-2-enoyl-ACP + H2O in the cytosol. 14-methyl-3-hydroxy-hexa-decanoyl-ACP hydro-lyase (EC 4.2.1.59), no gene assigned.
- 14-methyl-trans-hexa-dec-2-enoyl-ACP + H+ + NADH => 14-methyl-hexa-decanoyl-ACP + NAD+ in the cytosol. 14-methyl-trans-hexa-dec-2-enoyl-ACPNAD+ oxidoreductase (A-specific) (EC 1.3.1.9), encoded by WIQ_RS16275.
- 11-methyl-dodecanoyl-ACP + H+ + Malonyl-[acyl-carrier protein] => 13-methyl-3-oxo-tetra-decanoyl-ACP + acyl carrier protein + CO2 in the cytosol. 11-methyl-dodecanoyl-ACPmalonyl-[acyl-carrier-protein] C-acyltransferase (decarboxylating) (EC 2.3.1.41), encoded by WIQ_RS17510 and WIQ_RS17530.
- 13-methyl-3-oxo-tetra-decanoyl-ACP + H+ + NADPH <=> 13-methyl-3-hydroxy-tetra-decanoyl-ACP + NADP+ in the cytosol. 13-methyl-3-oxo-tetra-decanoyl-ACPNADP+ oxidoreductase (EC 1.1.1.100), encoded by WIQ_RS17520 or WIQ_RS23470.
- 13-methyl-3-hydroxy-tetra-decanoyl-ACP => 13-methyl-trans-tetra-dec-2-enoyl-ACP + H2O in the cytosol. 13-methyl-3-hydroxy-tetra-decanoyl-ACP hydro-lyase (EC 4.2.1.59), no gene assigned.
- 13-methyl-trans-tetra-dec-2-enoyl-ACP + H+ + NADH => 13-methyl-tetra-decanoyl-ACP + NAD+ in the cytosol. 13-methyl-trans-tetra-dec-2-enoyl-ACPNAD+ oxidoreductase (A-specific) (EC 1.3.1.9), encoded by WIQ_RS16275.
- 13-methyl-tetra-decanoyl-ACP + H+ + Malonyl-[acyl-carrier protein] => 15-methyl-3-oxo-hexa-decanoyl-ACP + acyl carrier protein + CO2 in the cytosol. 13-methyl-tetra-decanoyl-ACPmalonyl-[acyl-carrier-protein] C-acyltransferase (decarboxylating) (EC 2.3.1.41), encoded by WIQ_RS17510 and WIQ_RS17530.
- 15-methyl-3-oxo-hexa-decanoyl-ACP + H+ + NADPH <=> 15-methyl-3-hydroxy-hexa-decanoyl-ACP + NADP+ in the cytosol. 15-methyl-3-oxo-hexa-decanoyl-ACPNADP+ oxidoreductase (EC 1.1.1.100), encoded by WIQ_RS17520 or WIQ_RS23470.
- 15-methyl-3-hydroxy-hexa-decanoyl-ACP => 15-methyl-trans-hexa-dec-2-enoyl-ACP + H2O in the cytosol. 15-methyl-3-hydroxy-hexa-decanoyl-ACP hydro-lyase (EC 4.2.1.59), no gene assigned.
- 15-methyl-trans-hexa-dec-2-enoyl-ACP + H+ + NADH => 15-methyl-hexa-decanoyl-ACP + NAD+ in the cytosol. 15-methyl-trans-hexa-dec-2-enoyl-ACPNAD+ oxidoreductase (A-specific) (EC 1.3.1.9), encoded by WIQ_RS16275.
- 12-methyl-tridecanoyl-ACP + H+ + Malonyl-[acyl-carrier protein] => 14-methyl-3-oxo-pentadecanoyl-ACP + acyl carrier protein + CO2 in the cytosol. 12-methyl-tridecanoyl-ACPmalonyl-[acyl-carrier-protein] C-acyltransferase (decarboxylating) (EC 2.3.1.41), encoded by WIQ_RS17530 and WIQ_RS17510.
- 14-methyl-3-oxo-pentadecanoyl-ACP + H+ + NADPH <=> 14-methyl-3-hydroxy-pentadecanoyl-ACP + NADP+ in the cytosol. 14-methyl-3-oxo-pentadecanoyl-ACPNADP+ oxidoreductase (EC 1.1.1.100), encoded by WIQ_RS17520 or WIQ_RS23470.
- 2-methylpropionyl-ACP,isobutyryl-ACP + H+ + Malonyl-[acyl-carrier protein] => 4-methyl-3-oxo-pentanoyl-ACP + acyl carrier protein + CO2 in the cytosol. 2-methylpropionyl-ACPmalonyl-[acyl-carrier-protein] C-acyltransferase (decarboxylating) (EC 2.3.1.41), encoded by WIQ_RS17510 and WIQ_RS17530.
- 4-methyl-3-oxo-pentanoyl-ACP + H+ + NADPH <=> 4-methyl-3-hydroxy-pentanoyl-ACP + NADP+ in the cytosol. 4-methyl-3-oxo-pentanoyl-ACPNADP+ oxidoreductase (EC 1.1.1.100), encoded by WIQ_RS17520 or WIQ_RS23470.
- 3-methylbutanoyl-ACP,isovaleryl-ACP + H+ + Malonyl-[acyl-carrier protein] => 5-methyl-3-oxo-hexanoyl-ACP + acyl carrier protein + CO2 in the cytosol. 3-methylbutanoyl-ACPmalonyl-[acyl-carrier-protein] C-acyltransferase (decarboxylating) (EC 2.3.1.41), encoded by WIQ_RS17530 and WIQ_RS17510.
- 5-methyl-3-oxo-hexanoyl-ACP + H+ + NADPH <=> 5-methyl-3-hydroxy-hexanoyl-ACP + NADP+ in the cytosol. 5-methyl-3-oxo-hexanoyl-ACPNADP+ oxidoreductase (EC 1.1.1.100), encoded by WIQ_RS23470 or WIQ_RS17520.
- 5-methyl-3-hydroxy-hexanoyl-ACP => 5-methyl-trans-hex-2-enoyl-ACP + H2O in the cytosol. 5-methyl-3-hydroxy-hexanoyl-ACP hydro-lyase (EC 4.2.1.59), no gene assigned.
- 5-methyl-trans-hex-2-enoyl-ACP + H+ + NADH => 5-methyl-hexanoyl-ACP + NAD+ in the cytosol. 5-methyl-trans-hex-2-enoyl-ACPNAD+ oxidoreductase (A-specific) (EC 1.3.1.9), encoded by WIQ_RS16275.
- 5-methyl-hexanoyl-ACP + H+ + Malonyl-[acyl-carrier protein] => 7-methyl-3-oxo-octanoyl-ACP + acyl carrier protein + CO2 in the cytosol. 5-methyl-hexanoyl-ACPmalonyl-[acyl-carrier-protein] C-acyltransferase (decarboxylating) (EC 2.3.1.41), encoded by WIQ_RS17530 and WIQ_RS17510.
- 7-methyl-3-oxo-octanoyl-ACP + H+ + NADPH <=> 7-methyl-3-hydroxy-octanoyl-ACP + NADP+ in the cytosol. 7-methyl-3-oxo-octanoyl-ACPNADP+ oxidoreductase (EC 1.1.1.100), encoded by WIQ_RS23470 or WIQ_RS17520.
- 7-methyl-3-hydroxy-octanoyl-ACP => 7-methyl-trans-oct-2-enoyl-ACP + H2O in the cytosol. 7-methyl-3-hydroxy-octanoyl-ACP hydro-lyase (EC 4.2.1.59), no gene assigned.
- 7-methyl-trans-oct-2-enoyl-ACP + H+ + NADH => 7-methyl-octanoyl-ACP + NAD+ in the cytosol. 7-methyl-trans-oct-2-enoyl-ACPNAD+ oxidoreductase (A-specific) (EC 1.3.1.9), encoded by WIQ_RS16275.
- 7-methyl-octanoyl-ACP + H+ + Malonyl-[acyl-carrier protein] => 9-methyl-3-oxo-decanoyl-ACP + acyl carrier protein + CO2 in the cytosol. 7-methyl-octanoyl-ACPmalonyl-[acyl-carrier-protein] C-acyltransferase (decarboxylating) (EC 2.3.1.41), encoded by WIQ_RS17530 and WIQ_RS17510.
- 9-methyl-3-oxo-decanoyl-ACP + H+ + NADPH <=> 9-methyl-3-hydroxy-decanoyl-ACP + NADP+ in the cytosol. 9-methyl-3-oxo-decanoyl-ACPNADP+ oxidoreductase (EC 1.1.1.100), encoded by WIQ_RS17520 or WIQ_RS23470.
- 9-methyl-3-hydroxy-decanoyl-ACP => 9-methyl-trans-dec-2-enoyl-ACP + H2O in the cytosol. 9-methyl-3-hydroxy-decanoyl-ACP hydro-lyase (EC 4.2.1.59), no gene assigned.
- 9-methyl-trans-dec-2-enoyl-ACP + H+ + NADH => 9-methyl-decanoyl-ACP + NAD+ in the cytosol. 9-methyl-trans-dec-2-enoyl-ACPNAD+ oxidoreductase (A-specific) (EC 1.3.1.9), encoded by WIQ_RS16275.
- 9-methyl-decanoyl-ACP + H+ + Malonyl-[acyl-carrier protein] => 11-methyl-3-oxo-dodecanoyl-ACP + acyl carrier protein + CO2 in the cytosol. 9-methyl-decanoyl-ACPmalonyl-[acyl-carrier-protein] C-acyltransferase (decarboxylating) (EC 2.3.1.41), encoded by WIQ_RS17530 and WIQ_RS17510.
- 11-methyl-3-oxo-dodecanoyl-ACP + H+ + NADPH <=> 11-methyl-3-hydroxy-dodecanoyl-ACP + NADP+ in the cytosol. 11-methyl-3-oxo-dodecanoyl-ACPNADP+ oxidoreductase (EC 1.1.1.100), encoded by WIQ_RS23470 or WIQ_RS17520.
- 11-methyl-3-hydroxy-dodecanoyl-ACP => 11-methyl-trans-dodec-2-enoyl-ACP + H2O in the cytosol. 11-methyl-3-hydroxy-dodecanoyl-ACP hydro-lyase (EC 4.2.1.59), no gene assigned.
- 11-methyl-trans-dodec-2-enoyl-ACP + H+ + NADH => 11-methyl-dodecanoyl-ACP + NAD+ in the cytosol. 11-methyl-trans-dodec-2-enoyl-ACPNAD+ oxidoreductase (A-specific) (EC 1.3.1.9), encoded by WIQ_RS16275.
- 2-methylbutanoyl-ACP,2-methylbutyryl-ACP + H+ + Malonyl-[acyl-carrier protein] => 4-methyl-3-oxo-hexanoyl-ACP + acyl carrier protein + CO2 in the cytosol. 4-methyl-3-oxo-hexanoyl-ACPmalonyl-[acyl-carrier-protein] C-acyltransferase (decarboxylating) (EC 2.3.1.41), encoded by WIQ_RS17510 and WIQ_RS17530.
- 4-methyl-3-oxo-hexanoyl-ACP + H+ + NADPH <=> 4-methyl-3-hydroxy-hexanoyl-ACP + NADP+ in the cytosol. 4-methyl-3-oxo-hexanoyl-ACPNADP+ oxidoreductase (EC 1.1.1.100), encoded by WIQ_RS17520 or WIQ_RS23470.
- 4-methyl-3-hydroxy-hexanoyl-ACP => 4-methyl-trans-hex-2-enoyl-ACP + H2O in the cytosol. 4-methyl-3-hydroxy-hexanoyl-ACP hydro-lyase (EC 4.2.1.59), no gene assigned.
- 4-methyl-trans-hex-2-enoyl-ACP + H+ + NADH => 4-methyl-hexanoyl-ACP + NAD+ in the cytosol. 4-methyl-trans-hex-2-enoyl-ACPNAD+ oxidoreductase (A-specific) (EC 1.3.1.9), encoded by WIQ_RS16275.
- 4-methyl-hexanoyl-ACP + H+ + Malonyl-[acyl-carrier protein] => 6-methyl-3-oxo-octanoyl-ACP + acyl carrier protein + CO2 in the cytosol. 4-methyl-hexanoyl-ACPmalonyl-[acyl-carrier-protein] C-acyltransferase (decarboxylating) (EC 2.3.1.41), encoded by WIQ_RS17510 and WIQ_RS17530.
- 6-methyl-3-oxo-octanoyl-ACP + H+ + NADPH <=> 6-methyl-3-hydroxy-octanoyl-ACP + NADP+ in the cytosol. 6-methyl-3-oxo-octanoyl-ACPNADP+ oxidoreductase (EC 1.1.1.100), encoded by WIQ_RS23470 or WIQ_RS17520.
- 6-methyl-3-hydroxy-octanoyl-ACP => 6-methyl-trans-oct-2-enoyl-ACP + H2O in the cytosol. 6-methyl-3-hydroxy-octanoyl-ACP hydro-lyase (EC 4.2.1.59), no gene assigned.
- 6-methyl-trans-oct-2-enoyl-ACP + H+ + NADH => 6-methyl-octanoyl-ACP + NAD+ in the cytosol. 6-methyl-trans-oct-2-enoyl-ACPNAD+ oxidoreductase (A-specific) (EC 1.3.1.9), encoded by WIQ_RS16275.
- 6-methyl-octanoyl-ACP + H+ + Malonyl-[acyl-carrier protein] => 8-methyl-3-oxo-decanoyl-ACP + acyl carrier protein + CO2 in the cytosol. 6-methyl-octanoyl-ACPmalonyl-[acyl-carrier-protein] C-acyltransferase (decarboxylating) (EC 2.3.1.41), encoded by WIQ_RS17510 and WIQ_RS17530.
- 8-methyl-3-oxo-decanoyl-ACP + H+ + NADPH <=> 8-methyl-3-hydroxy-decanoyl-ACP + NADP+ in the cytosol. 8-methyl-3-oxo-decanoyl-ACPNADP+ oxidoreductase (EC 1.1.1.100), encoded by WIQ_RS17520 or WIQ_RS23470.
- 8-methyl-3-hydroxy-decanoyl-ACP => 8-methyl-trans-dec-2-enoyl-ACP + H2O in the cytosol. 8-methyl-3-hydroxy-decanoyl-ACP hydro-lyase (EC 4.2.1.59), no gene assigned.
- 8-methyl-trans-dec-2-enoyl-ACP + H+ + NADH => 8-methyl-decanoyl-ACP + NAD+ in the cytosol. 8-methyl-trans-dec-2-enoyl-ACPNAD+ oxidoreductase (A-specific) (EC 1.3.1.9), encoded by WIQ_RS16275.
- 8-methyl-decanoyl-ACP + H+ + Malonyl-[acyl-carrier protein] => 10-methyl-3-oxo-dodecanoyl-ACP + acyl carrier protein + CO2 in the cytosol. 8-methyl-decanoyl-ACPmalonyl-[acyl-carrier-protein] C-acyltransferase (decarboxylating) (EC 2.3.1.41), encoded by WIQ_RS17510 and WIQ_RS17530.
- 10-methyl-3-oxo-dodecanoyl-ACP + H+ + NADPH <=> 10-methyl-3-hydroxy-dodecanoyl-ACP + NADP+ in the cytosol. 10-methyl-3-oxo-dodecanoyl-ACPNADP+ oxidoreductase (EC 1.1.1.100), encoded by WIQ_RS23470 or WIQ_RS17520.
- 10-methyl-3-hydroxy-dodecanoyl-ACP => 10-methyl-trans-dodec-2-enoyl-ACP + H2O in the cytosol. 10-methyl-3-hydroxy-dodecanoyl-ACP hydro-lyase (EC 4.2.1.59), no gene assigned.
- 10-methyl-trans-dodec-2-enoyl-ACP + H+ + NADH => 10-methyl-dodecanoyl-ACP + NAD+ in the cytosol. 10-methyl-trans-dodec-2-enoyl-ACPNAD+ oxidoreductase (A-specific) (EC 1.3.1.9), encoded by WIQ_RS16275.
- 4-methyl-pentanoyl-ACP + H+ + Malonyl-[acyl-carrier protein] => 6-methyl-3-oxo-heptanoyl-ACP + acyl carrier protein + CO2 in the cytosol. 4-methyl-pentanoyl-ACPmalonyl-[acyl-carrier-protein] C-acyltransferase (decarboxylating) (EC 2.3.1.41), encoded by WIQ_RS17530 and WIQ_RS17510.
- 6-methyl-3-oxo-heptanoyl-ACP + H+ + NADPH <=> 6-methyl-3-hydroxy-heptanoyl-ACP + NADP+ in the cytosol. 6-methyl-3-oxo-heptanoyl-ACPNADP+ oxidoreductase (EC 1.1.1.100), encoded by WIQ_RS23470 or WIQ_RS17520.
- Butyryl-ACP (n-C4:0ACP) + H+ + Malonyl-[acyl-carrier protein] => 3-Oxohexanoyl-[acyl-carrier protein] + acyl carrier protein + CO2 in the cytosol. 3-oxoacyl-[acyl-carrier-protein] synthase (n-C6:0) (EC 2.3.1.41), encoded by (WIQ_RS17530 and WIQ_RS17510) or WIQ_RS11335.
- 3-Oxohexanoyl-[acyl-carrier protein] + H+ + NADPH <=> (R)-3-Hydroxyhexanoyl-[acyl-carrier protein] + NADP+ in the cytosol. 3-oxoacyl-[acyl-carrier-protein] reductase (n-C6:0) (EC 1.1.1.100), encoded by WIQ_RS23470 or WIQ_RS17520.
- (R)-3-Hydroxyhexanoyl-[acyl-carrier protein] => H2O + trans-Hex-2-enoyl-[acyl-carrier protein] in the cytosol. 3-hydroxyacyl-[acyl-carrier-protein] dehydratase (n-C6:0) (EC 4.2.1.59), no gene assigned.
- H+ + NADH + trans-Hex-2-enoyl-[acyl-carrier protein] => Hexanoyl-ACP (n-C6:0ACP) + NAD+ in the cytosol. enoyl-[acyl-carrier-protein] reductase (NADH) (n-C6:0) (EC 1.3.1.9), encoded by WIQ_RS16275.
- H+ + Hexanoyl-ACP (n-C6:0ACP) + Malonyl-[acyl-carrier protein] => 3-Oxooctanoyl-[acyl-carrier protein] + acyl carrier protein + CO2 in the cytosol. 3-oxoacyl-[acyl-carrier-protein] synthase (n-C8:0) (EC 2.3.1.41), encoded by (WIQ_RS17530 and WIQ_RS17510) or WIQ_RS11335.
- 3-Oxooctanoyl-[acyl-carrier protein] + H+ + NADPH <=> (R)-3-Hydroxyoctanoyl-[acyl-carrier protein] + NADP+ in the cytosol. 3-oxoacyl-[acyl-carrier-protein] reductase (n-C8:0) (EC 1.1.1.100), encoded by WIQ_RS17520 or WIQ_RS23470.
- (R)-3-Hydroxyoctanoyl-[acyl-carrier protein] => H2O + trans-Oct-2-enoyl-[acyl-carrier protein] in the cytosol. 3-hydroxyacyl-[acyl-carrier-protein] dehydratase (n-C8:0) (EC 4.2.1.59), no gene assigned.
- H+ + NADH + trans-Oct-2-enoyl-[acyl-carrier protein] => NAD+ + Octanoyl-ACP (n-C8:0ACP) in the cytosol. enoyl-[acyl-carrier-protein] reductase (NADH) (n-C8:0) (EC 1.3.1.9), encoded by WIQ_RS16275.
- 6-methyl-heptanoyl-ACP + H+ + Malonyl-[acyl-carrier protein] => 8-methyl-3-oxo-nonanoyl-ACP + acyl carrier protein + CO2 in the cytosol. 6-methyl-heptanoyl-ACPmalonyl-[acyl-carrier-protein] C-acyltransferase (decarboxylating) (EC 2.3.1.41), encoded by WIQ_RS17510 and WIQ_RS17530.
- 8-methyl-3-oxo-nonanoyl-ACP + H+ + NADPH <=> 8-methyl-3-hydroxy-nonanoyl-ACP + NADP+ in the cytosol. 8-methyl-3-oxo-nonanoyl-ACPNADP+ oxidoreductase (EC 1.1.1.100), encoded by WIQ_RS23470 or WIQ_RS17520.
- 8-methyl-nonanoyl-ACP + H+ + Malonyl-[acyl-carrier protein] => 10-methyl-3-oxo-undecanoyl-ACP + acyl carrier protein + CO2 in the cytosol. 8-methyl-nonanoyl-ACPmalonyl-[acyl-carrier-protein] C-acyltransferase (decarboxylating) (EC 2.3.1.41), encoded by WIQ_RS17530 and WIQ_RS17510.
- 10-methyl-3-oxo-undecanoyl-ACP + H+ + NADPH <=> 10-methyl-3-hydroxy-undecanoyl-ACP + NADP+ in the cytosol. 10-methyl-3-oxo-undecanoyl-ACPNADP+ oxidoreductase (EC 1.1.1.100), encoded by WIQ_RS17520 or WIQ_RS23470.
- Acetyl-ACP + H+ + Malonyl-[acyl-carrier protein] => acyl carrier protein + Acetoacetyl-ACP + CO2 in the cytosol. beta-ketoacyl-ACP synthase (EC 2.3.1.41), encoded by (WIQ_RS17530 and WIQ_RS17510) or WIQ_RS11335.
- Acetoacetyl-ACP + H+ + NADPH <=> (3R)-3-Hydroxyacyl-[acyl-carrier protein] + NADP+ in the cytosol. 3-oxoacyl-[acyl-carrier-protein] reductase (n-C4:0) (EC 1.1.1.100), encoded by WIQ_RS17520 or WIQ_RS23470.
- (3R)-3-Hydroxyacyl-[acyl-carrier protein] => But-2-enoyl-[acyl-carrier protein] + H2O in the cytosol. 3-hydroxyacyl-[acyl-carrier-protein] dehydratase (n-C4:0) (EC 4.2.1.59), no gene assigned.
- But-2-enoyl-[acyl-carrier protein] + H+ + NADH => Butyryl-ACP (n-C4:0ACP) + NAD+ in the cytosol. enoyl-[acyl-carrier-protein] reductase (NADH) (n-C4:0) (EC 1.3.1.9), encoded by WIQ_RS16275.
- 12-methyl-trans-tridec-2-enoyl-ACP + H+ + NADH => 12-methyl-tridecanoyl-ACP + NAD+ in the cytosol. 12-methyl-trans-tridec-2-enoyl-ACPNAD+ oxidoreductase (A-specific) (EC 1.3.1.9), encoded by WIQ_RS16275.
- 14-methyl-trans-pentadec-2-enoyl-ACP + H+ + NADH => 14-methyl-pentadecanoyl-ACP + NAD+ in the cytosol. 14-methyl-trans-pentadec-2-enoyl-ACPNAD+ oxidoreductase (A-specific) (EC 1.3.1.9), encoded by WIQ_RS16275.
- 4-methyl-trans-pent-2-enoyl-ACP + H+ + NADH => 4-methyl-pentanoyl-ACP + NAD+ in the cytosol. 4-methyl-trans-pent-2-enoyl-ACPNAD+ oxidoreductase (A-specific) (EC 1.3.1.9), encoded by WIQ_RS16275.
- 6-methyl-trans-hept-2-enoyl-ACP + H+ + NADH => 6-methyl-heptanoyl-ACP + NAD+ in the cytosol. 6-methyl-trans-hept-2-enoyl-ACPNAD+ oxidoreductase (A-specific) (EC 1.3.1.9), encoded by WIQ_RS16275.
- 8-methyl-trans-non-2-enoyl-ACP + H+ + NADH => 8-methyl-nonanoyl-ACP + NAD+ in the cytosol. 8-methyl-trans-non-2-enoyl-ACPNAD+ oxidoreductase (A-specific) (EC 1.3.1.9), encoded by WIQ_RS16275.
- 2-Methylprop-2-enoyl-CoA + H2O => (S)-3-Hydroxyisobutyryl-CoA in the cytosol. 3-hydroxyacyl-CoA dehydratase (3-hydroxyisobutyryl-CoA) (EC 4.2.1.17), encoded by WIQ_RS03680 or WIQ_RS11250.
- 2-methylcrotonoyl-CoA(4-) + H2O <=> (2S,3S)-3-hydroxy-2-methylbutanoyl-CoA(4-) in the cytosol. 2-Methylprop-2-enoyl-CoA (2-Methylbut-2-enoyl-CoA) (EC 4.2.1.17), encoded by WIQ_RS11250 or WIQ_RS03680.
- (2S,3S)-3-hydroxy-2-methylbutanoyl-CoA(4-) + NAD+ <=> 2-methylacetoacetyl-CoA(4-) + H+ + NADH in the cytosol. 3-hydroxyacyl-CoA dehydrogenase (2-Methylacetoacetyl-CoA) (EC 1.1.1.35), encoded by (unknown gene and (WIQ_RS11250 or WIQ_RS03680)) or (WIQ_RS11250 or WIQ_RS03680).
- ATP + CoA + tetradecanoate (n-C14:0) => AMP + Diphosphate + Tetradecanoyl-CoA (n-C14:0CoA) in the cytosol. Fatty-Acid- Coenzyme A Ligase (Tetradecanoate) (EC 6.2.1.3), encoded by WIQ_RS14005 or WP_001295492.1.
- ATP + CoA + Hexadecanoate (n-C16:0) => AMP + Palmitoyl-CoA (n-C16:0CoA) + Diphosphate in the cytosol. C160 Fatty Acid Activation (EC 6.2.1.3), encoded by WP_001295492.1 or WIQ_RS14005.
- ATP + CoA + Hexadecenoate (n-C16:1) <=> AMP + Hexadecenoyl-CoA (n-C16:1CoA) + Diphosphate in the cytosol. Fatty-Acid- Coenzyme A Ligase (Hexadecenoate), encoded by WIQ_RS14005 or WP_001295492.1.
- ATP + CoA + octadecanoate (n-C18:0) => AMP + Diphosphate + Stearoyl-CoA (n-C18:0CoA) in the cytosol. C180 Fatty Acid Activation (EC 6.2.1.3), encoded by WIQ_RS14005 or WP_001295492.1.
- ATP + CoA + octadecenoate (n-C18:1) => AMP + Octadecenoyl-CoA (n-C18:1CoA) + Diphosphate in the cytosol. C181 Fatty Acid Activation (EC 6.2.1.3), encoded by WIQ_RS14005 or WP_001295492.1.
- ATP + CoA + Fatty acid (Anteiso-C15:0) <=> fa4coa,Anteiso-C15:0 CoA Anteisopentadecanoyl-CoA + AMP + Diphosphate in the cytosol. fatty-acid--CoA ligase (ANTEISO15) (EC 6.2.1.3), encoded by WP_001295492.1 or WIQ_RS14005.
- ATP + CoA + Fatty acid (Anteiso-C17:0) <=> fa12coa,Anteiso-C17:0 CoA Anteisoheptadecanoyl-CoA + AMP + Diphosphate in the cytosol. fatty-acid--CoA ligase (ANTEISO17) (EC 6.2.1.3), encoded by WIQ_RS14005 or WP_001295492.1.
- ATP + CoA + Fatty acid (Iso-C14:0) <=> AMP + fa1coa,Iso-C14:0 CoA Isotetradecanoyl-CoA + Diphosphate in the cytosol. fatty-acid--CoA ligase (ISO14) (EC 6.2.1.3), encoded by WP_001295492.1 or WIQ_RS14005.
- ATP + CoA + Fatty acid (Iso-C15:0) <=> AMP + fa3coa,Iso-C15:0 CoA Isopentadecanoyl-CoA + Diphosphate in the cytosol. fatty-acid--CoA ligase (ISO15) (EC 6.2.1.3), encoded by WP_001295492.1 or WIQ_RS14005.
- ATP + CoA + Fatty acid (iso-C16:0) <=> AMP + fa6coa,Iso-C16:0 CoA Isohexadecanoyl-CoA + Diphosphate in the cytosol. fatty-acid--CoA ligase (ISO16) (EC 6.2.1.3), encoded by WIQ_RS14005 or WP_001295492.1.
- ATP + CoA + Fatty acid (Iso-C17:0) <=> AMP + fa11coa, Iso-C17:0 CoA Isoheptadecanoyl-CoA + Diphosphate in the cytosol. fatty-acid--CoA ligase (ISO17) (EC 6.2.1.3), encoded by WIQ_RS14005 or WP_001295492.1.
- Acetoacetyl-CoA + H+ + NADH <=> (S)-3-hydroxybutanoyl-CoA(4-) + NAD+ in the cytosol. 3-hydroxyacyl-CoA dehydrogenase (acetoacetyl-CoA) (EC 1.1.1.35), encoded by ((WIQ_RS03680 or WIQ_RS11250) and unknown gene) or (WIQ_RS03680 or WIQ_RS11250).
- (S)-3-hydroxybutanoyl-CoA(4-) <=> crotonoyl-CoA(4-) + H2O in the cytosol. 3-hydroxyacyl-CoA dehydratase (3-hydroxybutanoyl-CoA) (EC 4.2.1.17), encoded by WIQ_RS03680 or WIQ_RS11250.
- 3-Oxohexanoyl-CoA + H+ + NADH <=> (S)-3-Hydroxyhexanoyl-CoA + NAD+ in the cytosol. 3-hydroxyacyl-CoA dehydrogenase (3-oxohexanoyl-CoA) (EC 1.1.1.35), encoded by ((WIQ_RS11250 or WIQ_RS03680) and unknown gene) or (WIQ_RS11250 or WIQ_RS03680).
- 3-Oxooctanoyl-CoA + H+ + NADH <=> (S)-3-Hydroxyoctanoyl-CoA + NAD+ in the cytosol. 3-hydroxyacyl-CoA dehydrogenase (3-oxooctanoyl-CoA) (EC 1.1.1.35), encoded by (unknown gene and (WIQ_RS11250 or WIQ_RS03680)) or (WIQ_RS11250 or WIQ_RS03680).
- (S)-3-Hydroxyoctanoyl-CoA <=> H2O + trans-Oct-2-enoyl-CoA in the cytosol. 3-hydroxyacyl-CoA dehydratase (3-hydroxyoctanoyl-CoA) (EC 4.2.1.17), encoded by WIQ_RS03680 or WIQ_RS11250.
- 3-Oxodecanoyl-CoA + H+ + NADH <=> (S)-3-Hydroxydecanoyl-CoA + NAD+ in the cytosol. 3-hydroxyacyl-CoA dehydrogenase (3-oxodecanoyl-CoA) (EC 1.1.1.35), encoded by (unknown gene and (WIQ_RS03680 or WIQ_RS11250)) or (WIQ_RS11250 or WIQ_RS03680).
- (S)-3-Hydroxydecanoyl-CoA <=> trans-Dec-2-enoyl-CoA + H2O in the cytosol. 3-hydroxyacyl-CoA dehydratase (3-hydroxydecanoyl-CoA) (EC 4.2.1.17), encoded by WIQ_RS03680 or WIQ_RS11250.
- 3-Oxododecanoyl-CoA + H+ + NADH <=> (S)-3-Hydroxydodecanoyl-CoA + NAD+ in the cytosol. 3-hydroxyacyl-CoA dehydrogenase (3-oxododecanoyl-CoA) (EC 1.1.1.35), encoded by ((WIQ_RS11250 or WIQ_RS03680) and unknown gene) or (WIQ_RS03680 or WIQ_RS11250).
- (S)-3-Hydroxydodecanoyl-CoA <=> trans-Dodec-2-enoyl-CoA + H2O in the cytosol. 3-hydroxyacyl-CoA dehydratase (3-hydroxydodecanoyl-CoA) (EC 4.2.1.17), encoded by WIQ_RS11250 or WIQ_RS03680.
- 3-Oxotetradecanoyl-CoA + H+ + NADH <=> (S)-3-Hydroxytetradecanoyl-CoA + NAD+ in the cytosol. 3-hydroxyacyl-CoA dehydrogenase (3-oxotetradecanoyl-CoA) (EC 1.1.1.35), encoded by ((WIQ_RS11250 or WIQ_RS03680) and unknown gene) or (WIQ_RS03680 or WIQ_RS11250).
- (S)-3-Hydroxytetradecanoyl-CoA <=> H2O + trans-Tetradec-2-enoyl-CoA in the cytosol. 3-hydroxyacyl-CoA dehydratase (3-hydroxytetradecanoyl-CoA) (EC 4.2.1.17), encoded by WIQ_RS11250 or WIQ_RS03680.
- 3-oxopalmitoyl-CoA(4-) + H+ + NADH <=> (S)-3-Hydroxyhexadecanoyl-CoA + NAD+ in the cytosol. 3-hydroxyacyl-CoA dehydrogenase (3-oxohexadecanoyl-CoA) (EC 1.1.1.35), encoded by ((WIQ_RS03680 or WIQ_RS11250) and unknown gene) or (WIQ_RS03680 or WIQ_RS11250).
- (S)-3-Hydroxyhexadecanoyl-CoA <=> H2O + trans-Hexadec-2-enoyl-CoA in the cytosol. 3-hydroxyacyl-CoA dehydratase (3-hydroxyhexadecanoyl-CoA) (EC 4.2.1.17), encoded by WIQ_RS03680 or WIQ_RS11250.
- (3S)-3-Hydroxyadipyl-CoA + NAD+ => H+ + NADH + 3-Oxoadipyl-CoA in the cytosol. 3-hydroxyadipyl-CoA dehydrogenase (NADH) (EC 1.1.1.35), encoded by (unknown gene and (WIQ_RS11250 or WIQ_RS03680)) or (WIQ_RS11250 or WIQ_RS03680).
- docosanoylcoa + H2O <=> CoA + Behenic acid + H+ in the cytosol. Palmitoyl Coenzyme A Hydrolase, encoded by WIQ_RS21230 or WP_000419039.1 or WIQ_RS12165 or WP_000425460.1.
- H2O + tetracosanoyl-CoA (n-C24:0CoA) <=> CoA + H+ + lignocerate in the cytosol. Palmitoyl Coenzyme A Hydrolase (EC 3.1.2.2), encoded by WP_000425460.1 or WP_000419039.1 or WIQ_RS12165 or WIQ_RS21230.
- H2O + nervonyl coenzyme A <=> CoA + H+ + nervonate in the cytosol. RE3237, encoded by WIQ_RS12165 or WP_000419039.1 or WP_000425460.1 or WIQ_RS21230.
- 11-cis-eicosenoyl-CoA + H2O <=> Eicosenoic acid + CoA + H+ in the cytosol. RE3238, encoded by WIQ_RS12165 or WP_000419039.1 or WP_000425460.1 or WIQ_RS21230.
- cis-13-docosenoyl-CoA + H2O <=> CoA + docosenoic acid (C22:1) + H+ in the cytosol. RE3239, encoded by WP_000425460.1 or WIQ_RS12165 or WP_000419039.1 or WIQ_RS21230.